De Novo Triacylglycerol Biosynthesis TG(8:0/i-15:0/19:0) (PW163907)

Organism: Bos taurus
Category: Metabolic
Propagated by homology from PW038515

Description
A triglyceride (TG, triacylglycerol, TAG, or triacylglyceride) is an ester derived from glycerol and three fatty acids. Triglycerides are the main constituents of body fat in humans and other animals, as well as vegetable fat. They are also present in the blood to enable the bidirectional transference of adipose fat and blood glucose from the liver, and are a major component of human skin oils. (Wikipedia) De novo biosynthesis of triglycerides is also known as the phosphatidic acid pathway, and it is mainly associated with the liver and adipose tissue. All membrane-localized enzymes are coloured dark green in the image. First, dihydroxyacetone phosphate (or glycerone phosphate) from glycolysis is used by the cytosolic enzyme glycerol-3-phosphate dehydrogenase [NAD(+)] to synthesize sn-glycerol 3-phosphate. Second, the mitochondrial outer membrane enzyme glycerol-3-phosphate acyltransferase esterifies an acyl-group to the sn-1 position of sn-glycerol 3-phosphate to form 1-acyl-sn-glycerol 3-phosphate (lysophosphatidic acid or LPA). The next three steps are localized to the endoplasmic reticulum membrane. The enzyme 1-acyl-sn-glycerol-3-phosphate acyltransferase converts LPA into phosphatidic acid (1,2-diacyl-sn-glycerol 3-phosphate) by esterifying an acyl-group to the sn-2 position of the glycerol backbone. Next, magnesium-dependent phosphatidate phosphatase catalyzes the conversion of phosphatidic acid into diacylglycerol. Last, the enzyme diacylglycerol O-acyltransferase synthesizes triacylglycerol from diacylglycerol and a fatty acyl-CoA.

Reactions among these elements
1. Dihydroxyacetone phosphate + NADH => Glycerol 3-phosphate + NAD; catalyst: Glycerol-3-phosphate dehydrogenase [NAD(+)], cytoplasmic (GPD1)
2. Octanoyl-CoA + Glycerol 3-phosphate => Coenzyme A + LysoPA(8:0/0:0); catalyst: Glycerol-3-phosphate acyltransferase (GNPAT)
3. LysoPA(8:0/0:0) + Isopentadecanoyl-CoA => Coenzyme A + PA(8:0/i-15:0); catalyst: 1-Acyl-sn-glycerol-3-phosphate acyltransferase (AGPAT1)
4. PA(8:0/i-15:0) + Water => DG(8:0/i-15:0/0:0) + Phosphate; catalyst: Phosphatidate phosphatase
5. DG(8:0/i-15:0/0:0) + Nonadecanoyl-CoA => TG(8:0/i-15:0/19:0) + Coenzyme A; catalyst: Diacylglycerol O-acyltransferase

Proteins
Glycerol-3-phosphate dehydrogenase [NAD(+)], cytoplasmic (GPD1, Q5EA88)

Metabolites
Coenzyme A; DG(8:0/i-15:0/0:0); Dihydroxyacetone phosphate; Glycerol 3-phosphate; Hydrogen Ion; Isopentadecanoyl-CoA; LysoPA(8:0/0:0); NAD; NADH; Nonadecanoyl-CoA; Octanoyl-CoA; PA(8:0/i-15:0); Phosphate; TG(8:0/i-15:0/19:0); Water